One subsystem of bin_207 (David-Lee86/min-com-choc), a genome-scale metabolic model of an organism or community that the file does not name: 9 reactions and 6 genes.

reaction | equation | compartment | EC | gene rule | PMID
5-Formyltetrahydrofolate cyclo-ligase (ADP-forming) | a (6S)-5-formyltetrahydrofolate + ATP → a 5,10-methenyltetrahydrofolate + ADP + phosphate | cytosol | - | bin_207_contig13_2899_3477_- | -
5,10-Methenyltetrahydrofolate 5-hydrolase(decyclizing) | a 5,10-methenyltetrahydrofolate + H2O ⇌ an N10-formyltetrahydrofolate + H+ | cytosol | - | bin_207_contig5_48523_50190_- | -
5,10-methylenetetrahydrofolate:NADP+ oxidoreductase | a 5,10-methylenetetrahydrofolate + NADP+ ⇌ a 5,10-methenyltetrahydrofolate + NADPH | cytosol | - | bin_207_contig5_48523_50190_- | -
5,10-Methylenetetrahydrofolate:dUMP C-methyltransferase | a 5,10-methylenetetrahydrofolate + dUMP → dTMP + a 7,8-dihydrofolate | cytosol | - | - | -
5,6,7,8-Tetrahydrofolate:NADP+ oxidoreductase | a 7,8-dihydrofolate + NADPH + H+ → a tetrahydrofolate + NADP+ | cytosol | - | - | -
5,10-Methylenetetrahydrofolate:glycine hydroxymethyltransferase | L-serine + a tetrahydrofolate ⇌ glycine + a 5,10-methylenetetrahydrofolate + H2O | cytosol | - | bin_207_contig10_303285_305096_- | -
glycine synthase | glycine + a tetrahydrofolate + NAD+ → a 5,10-methylenetetrahydrofolate + ammonium + CO2 + NADH | cytosol | - | - | -
RXN-22438 | a 5,10-methylenetetrahydrofolate + NADH + H+ → a 5-methyltetrahydrofolate + NAD+ | cytosol | - | - | -
5-Methyltetrahydrofolate:L-homocysteine S-methyltransferase | L-homocysteine + a 5-methyltetrahydrofolate → L-methionine + a tetrahydrofolate | cytosol | - | (bin_207_contig6_553638_555512_-) or (bin_207_contig6_552004_552657_-) or (bin_207_contig6_552755_553573_-) | -

Subsystem: N10-formyl-tetrahydrofolate biosynthesis